Aminobenzoate degradation in Lactobacillus acidophilus (strain 30SC)
Subsystem of Path2Models BMID000000140776, a genome-scale metabolic model of Lactobacillus acidophilus (strain 30SC). It holds 1 reaction and 1 gene.
The model assigns no subsystems; reactions are grouped by the KEGG pathway of their KEGG reaction, so a group may be only a fragment of its pathway. Arrows are two-way because the pipeline did not curate directions.

1. Benzoyl phosphate phosphohydrolase (MNXR59251_i), EC 3.6.1.7
   H2O + Benzoyl phosphate ⇌ 2 H(+) + benzoate + phosphate  (intracellular)
   Genes: LAC30SC_08255
   KEGG R01421